EMBL GEMs Campylobacter hyointestinalis subsp hyointestinalis LMG 9260: Threonine and Lysine Metabolism
Organism: Campylobacter hyointestinalis subsp hyointestinalis LMG 9260
13 reactions and 16 genes.
The model file names no subsystems; reactions are grouped by the subsystem or pathway that their identifiers have in BiGG, VMH, KEGG or MetaCyc, so a group may be only a fragment of its pathway.

reaction | equation | compartment | EC | gene rule | PMID
ASPK: Aspartate kinase | L-Aspartate + ATP ⇌ 4-Phospho-L-aspartate + ADP | cytosol | 2.7.2.4 | WP_034962684.1 | -
ASAD: Aspartate-semialdehyde dehydrogenase | L-Aspartate 4-semialdehyde + NADP+ + Phosphate ⇌ 4-Phospho-L-aspartate + H+ + NADPH | cytosol | 1.2.1.11 | WP_034962083.1 | -
ATHRDHr: L-allo-threonine dehydrogenase | L-Allo-threonine + NADP+ ⇌ L-2-Amino-3-oxobutanoate + H+ + NADPH | cytosol | 1.1.1.381 | WP_059425469.1 | -
HSDy: Homoserine dehydrogenase (NADPH) | L-Homoserine + NADP+ ⇌ L-Aspartate 4-semialdehyde + H+ + NADPH | cytosol | 1.1.1.3 | WP_034962461.1 | -
DHDPS: Dihydrodipicolinate synthase | L-Aspartate 4-semialdehyde + Pyruvate → 2,3-Dihydrodipicolinate + H+ + 2 H2O | cytosol | - | WP_034962785.1 | -
DHDPRy: Dihydrodipicolinate reductase (NADPH) | 2,3-Dihydrodipicolinate + H+ + NADPH → NADP+ + 2,3,4,5-Tetrahydrodipicolinate | cytosol | 1.3.1.26 | WP_034962445.1 | -
THDPS: Tetrahydrodipicolinate succinylase | H2O + Succinyl-CoA + 2,3,4,5-Tetrahydrodipicolinate → CoA + N-Succinyl-2-L-amino-6-oxoheptanedioate | cytosol | 2.3.1.117 | WP_034962289.1 or WP_059432505.1 or WP_064019842.1 | -
SDPTA: Succinyldiaminopimelate transaminase | 2-Oxoglutarate + N-Succinyl-LL-2,6-diaminoheptanedioate ⇌ L-Glutamate + N-Succinyl-2-L-amino-6-oxoheptanedioate | cytosol | 2.6.1.17 | WP_059427049.1 | -
HSK: Homoserine kinase | ATP + L-Homoserine → ADP + H+ + O-Phospho-L-homoserine | cytosol | 2.7.1.39 | WP_034962022.1 | -
THRS: Threonine synthase | H2O + O-Phospho-L-homoserine → Phosphate + L-Threonine | cytosol | 4.2.3.1 | WP_074898801.1 | -
SDPDS: Succinyl-diaminopimelate desuccinylase | H2O + N-Succinyl-LL-2,6-diaminoheptanedioate → LL-2,6-Diaminoheptanedioate + Succinate | cytosol | 3.5.1.18 | WP_034960883.1 | -
DAPE: Diaminopimelate epimerase | LL-2,6-Diaminoheptanedioate ⇌ Meso-2,6-Diaminoheptanedioate | cytosol | 5.1.1.7 | WP_064019926.1 | -
DAPDC: Diaminopimelate decarboxylase | Meso-2,6-Diaminoheptanedioate + H+ → CO2 + L-Lysine | cytosol | 4.1.1.20 | WP_034962492.1 or WP_064019830.1 | -

Genes: WP_034962083.1, WP_034962684.1, WP_059425469.1, WP_034962492.1, WP_064019830.1, WP_064019926.1, WP_034962445.1, WP_034962785.1, WP_034962461.1, WP_034962022.1, WP_034960883.1, WP_059427049.1, WP_034962289.1, WP_059432505.1, WP_064019842.1, WP_074898801.1